L-isoleucine biosynthesis II in an organism or community that the file does not name
Subsystem of GCA_042849935.1 (dienerlab/2026_strain_course), a genome-scale metabolic model of an organism or community that the file does not name. It holds 17 reactions and 13 genes.

- NAD + D-erythro-3-Methylmalate → CO2 + NADH + 2-Oxobutyrate in the cytosol. (2R,3S)-3-methylmalate:NAD+ oxidoreductase (EC 1.1.1.85), encoded by BAABZL010000001_1_1019 or BAABZL010000001_1_4448.
- 2-Hydroxyethyl-ThPP + 2-Oxobutyrate ⇌ TPP + 2-Aceto-2-hydroxybutanoate in the cytosol. (S)-2-Aceto-2-hydroxybutanoate pyruvate-lyase (carboxylating) (EC 2.2.1.6), encoded by BAABZL010000001_1_1021.
- H+ + Pyruvate + TPP → CO2 + 2-Hydroxyethyl-ThPP in the cytosol. pyruvate:thiamin diphosphate acetaldehydetransferase (decarboxylating) (EC 2.2.1.6), encoded by BAABZL010000001_1_1021.
- ALCTT + TPP ⇌ Pyruvate + 2-Hydroxyethyl-ThPP in the cytosol. 2-Acetolactate pyruvate-lyase (carboxylating) (EC 2.2.1.6), encoded by BAABZL010000001_1_1021.
- H+ + 2 Pyruvate → CO2 + ALCTT in the cytosol. pyruvate:pyruvate acetaldehydetransferase (decarboxylating) (EC 2.2.1.6), encoded by BAABZL010000001_1_1021.
- H+ + Pyruvate + 2-Oxobutyrate → CO2 + 2-Aceto-2-hydroxybutanoate in the cytosol. pyruvate:2-oxobutanoate acetaldehydetransferase (decarboxylating) (EC 2.2.1.6), encoded by BAABZL010000001_1_1021.
- H+ + NADPH + 2-Aceto-2-hydroxybutanoate ⇌ NADP + 2,3-Dihydroxy-3-methylvalerate in the cytosol. ketol-acid reductoisomerase (2-Acetolactate) (EC 1.1.1.86), encoded by BAABZL010000001_1_3597.
- 2,3-Dihydroxy-3-methylvalerate → H2O + 3MOP in the cytosol. (R)-2,3-Dihydroxy-3-methylpentanoate hydro-lyase (EC 4.2.1.9), encoded by BAABZL010000001_1_1020 or BAABZL010000001_1_2177 or BAABZL010000001_1_5210 or BAABZL010000001_1_889.
- 2-Oxoglutarate + L-Isoleucine ⇌ L-Glutamate + 3MOP in the cytosol. L-Isoleucine:2-oxoglutarate aminotransferase (EC 2.6.1.42), encoded by BAABZL010000001_1_5141.
- 2-Oxoglutarate + L-Leucine ⇌ L-Glutamate + 4MOP in the cytosol. L-Leucine:2-oxoglutarate aminotransferase (EC 2.6.1.42), encoded by BAABZL010000001_1_5141.
- 2-Oxoglutarate + L-Valine ⇌ L-Glutamate + 3-Methyl-2-oxobutanoate in the cytosol. L-Valine:2-oxoglutarate aminotransferase (EC 2.6.1.42), encoded by BAABZL010000001_1_5141.
- 2,3-Dihydroxy-3-methylvalerate → H2O + (R)-2-Oxo-3-methylpentanoate in the cytosol. dihydroxy-acid dehydratase (2,3-dihydroxy-3-methylpentanoate) (EC 4.2.1.9), encoded by BAABZL010000001_1_1020 or BAABZL010000001_1_2177 or BAABZL010000001_1_5210 or BAABZL010000001_1_889.
- H+ + 2 Pyruvate → CO2 + (2S)-2-hydroxy-2-methyl-3-oxobutanoate in the cytosol. pyruvate:pyruvate acetaldehydetransferase (decarboxylating) (EC 2.2.1.6), encoded by BAABZL010000001_1_1021.
- TPP + (2S)-2-hydroxy-2-methyl-3-oxobutanoate ⇌ Pyruvate + 2-Hydroxyethyl-ThPP in the cytosol. (S)-2-Acetolactate pyruvate-lyase (carboxylating) (EC 2.2.1.6), encoded by BAABZL010000001_1_1021.
- 2,3-Dihydroxy-isovalerate → H2O + 3-Methyl-2-oxobutanoate in the cytosol. 2,3-Dihydroxy-3-methylbutanoate hydro-lyase (EC 4.2.1.9), encoded by BAABZL010000001_1_1020 or BAABZL010000001_1_2177 or BAABZL010000001_1_5210 or BAABZL010000001_1_889.
- D-Citramalate ⇌ H2O + Citraconate in the cytosol. (R)-2-Methylmalate hydro-lyase (EC 4.2.1.35), encoded by (BAABZL010000001_1_2294 or BAABZL010000001_1_2296 or BAABZL010000001_1_2327) and BAABZL010000001_1_2328.
- (2R)-2,3-dihydroxy-3-methylbutanoate → H2O + 3-Methyl-2-oxobutanoate in the cytosol. (R)-2,3-Dihydroxy-3-methylbutanoate hydro-lyase (EC 4.2.1.9), encoded by BAABZL010000001_1_1020 or BAABZL010000001_1_2177 or BAABZL010000001_1_5210 or BAABZL010000001_1_889.

Genes: BAABZL010000001_1_1021, BAABZL010000001_1_1019, BAABZL010000001_1_4448, BAABZL010000001_1_5141, BAABZL010000001_1_1020, BAABZL010000001_1_2177, BAABZL010000001_1_5210, BAABZL010000001_1_889, BAABZL010000001_1_2294, BAABZL010000001_1_2296, BAABZL010000001_1_2327, BAABZL010000001_1_2328, BAABZL010000001_1_3597